Valine, leucine and isoleucine degradation - Candidatus Portiera aleyrodidarum BT-QVLC
KEGG pathway plo00280
Organism: Candidatus Portiera aleyrodidarum BT-QVLC (Prokaryotes > Bacteria > other Gammaproteobacteria > Portiera)
Derived from the reference map by orthology, which does not show that the pathway is active here.
Class: Metabolism > Amino acid metabolism

## Reactions
  Enzyme N6-(dihydrolipoyl)lysine => Enzyme N6-(lipoyl)lysine. Enzyme N6-(dihydrolipoyl)lysine + NAD+ <=> Enzyme N6-(lipoyl)lysine + NADH + H+ (R07618, EC 1.8.1.4). Catalysed by dihydrolipoyl dehydrogenase: C548_112.
